One subsystem of Bifidobacterium longum infantis ATCC 15697 (SysBioengLab/iLR578), a genome-scale metabolic model of Bifidobacterium longum subsp. infantis: 10 reactions and 8 genes.

1. 6-Amino-2-oxohexanoate cyclation
   6-amino-2-oxohexanoic acid ⇌ 1-piperideine-2-carboxylate + H2O  (cytosol)
   KEGG R04175

2. N-acetyl-L,L-diaminopimelate deacetylase, EC 3.5.1.47
   H2O + N6-Acetyl-LL-2,6-diaminoheptanedioate ⇌ LL-2,6-Diaminoheptanedioate + acetate  (cytosol)
   Genes: Blon_0756
   KEGG R02733

3. diaminopimelate epimerase, EC 5.1.1.7
   LL-2,6-Diaminoheptanedioate ⇌ meso-2,6-Diaminoheptanedioate  (cytosol)
   Genes: Blon_0769
   KEGG R02735

4. diaminopimelate decarboxylase, EC 4.1.1.20
   meso-2,6-Diaminoheptanedioate + H+ → CO2 + L-lysinium(1+)  (cytosol)
   Genes: Blon_2317
   KEGG R00451

5. dihydrodipicolinate synthase, EC 4.3.3.7
   L-Aspartate 4-semialdehyde + pyruvate → 2,3-Dihydrodipicolinate + 2 H2O + H+  (cytosol)
   Genes: Blon_2034 or Blon_0651

6. dihydrodipicolinate reductase (NADPH), EC 1.3.1.26
   2,3-Dihydrodipicolinate + H+ + NADPH → NADP+ + 2,3,4,5-Tetrahydrodipicolinate  (cytosol)
   Genes: Blon_2035

7. tetrahydrodipicolinate succinylase, EC 2.3.1.117
   H2O + Succinyl-CoA + 2,3,4,5-Tetrahydrodipicolinate → CoA + N-Succinyl-2-L-amino-6-oxoheptanedioate  (cytosol)
   Genes: Blon_0595
   KEGG R04365

8. succinyldiaminopimelate transaminase, EC 2.6.1.17
   2-Oxoglutarate + N-Succinyl-LL-2,6-diaminoheptanedioate ⇌ L-glutamate(1-) + N-Succinyl-2-L-amino-6-oxoheptanedioate  (cytosol)
   KEGG R04475

9. L-2-Amino-6-oxopimelate conversion to 2,3,4,5-Tetrahydrodipicolinate (spontaneous)
   L-2-Amino-6-oxopimelate → H2O + H+ + 2,3,4,5-Tetrahydrodipicolinate  (cytosol)

10. succinyl-diaminopimelate desuccinylase, EC 3.5.1.18
   H2O + N-Succinyl-LL-2,6-diaminoheptanedioate → LL-2,6-Diaminoheptanedioate + Succinate  (cytosol)
   Genes: Blon_2303
   KEGG R02734

Subsystem: Lysine metabolism